2026092.4 (emmamglass/bacterialvaginosis_interactions), a genome-scale metabolic model of Bifidobacteriaceae bacterium GH005: subsystems with one or two reactions
The model file names no subsystems; reactions are grouped by the subsystem or pathway that their identifiers have in BiGG, VMH, KEGG or MetaCyc, so a group may be only a fragment of its pathway.
The model names genes by KEGG entries, such as gva:HMPREF0424_1335. These are probably homologs, not this organism's own genes.

ribose phosphorylation
1. D-Ribose Pyranase (rxn11775_c), EC 5.-.-.-, 5.4.99.-, 5.4.99.62
   Ribose ⇌ beta-D-Ribofuranose  (cytosol)
   Genes: gva:HMPREF0424_1335

Cyanoamino acid metabolism
1. (R)-Prunasin beta-D-glucohydrolase (rxn15343_c), EC 3.2.1.118
   H2O + (R)-Prunasin ⇌ Mandelonitrile + ALPHA-D-GLUCOSE  (cytosol)
   Genes: now:GBF35_11770 or noa:BKM31_32915
2. amygdalin beta-glucosidase (rxn15387_c), EC 3.2.1.117
   (R)-Prunasin + ALPHA-D-GLUCOSE ⇌ (R)-Amygdalin + H2O  (cytosol)
   Genes: now:GBF35_11770 or noa:BKM31_32915

Phenylpropanoid biosynthesis
1. Beta-D-Glucosyl-2-Coumarinate Glucohydrolase (rxn33569_c), EC 3.2.1.21
   beta-D-Glucosyl-2-coumarinate + H2O ⇌ beta-D-Glucose + 2-Coumarinate  (cytosol)
   Genes: now:GBF35_11770 or noa:BKM31_32915

cyanate degradation
1. Carbonic acid hydro-lyase (rxn37640_c), EC 4.2.1.1
   H2CO3 + H+ ⇌ CO2 + H2O  (cytosol)
   Genes: gva:HMPREF0424_0017

superpathway of seleno-compound metabolism
1. O3-Acetyl-L-serine acetate-lyase (adding hydrogen sulfide) (rxn35480_c), EC 2.5.1.47
   Selenide + O-Acetyl-L-serine ⇌ Selenocysteine + Acetate  (cytosol)
   Genes: pfla:Pflav_073950 or gvg:HMPREF0421_21031

Nitrogen metabolism
1. ATP:carbamate phosphotransferase (rxn01016_c), EC 2.7.2.2
   Carbamate + ATP ⇌ ADP + Carbamoylphosphate  (cytosol)
   Genes: gva:HMPREF0424_0917 or haxi:HAALTHF_04080n or gva:HMPREF0424_0918
2. reduced ferredoxin:dinitrogen oxidoreductase (ATP-hydrolysing) (rxn06874_c), EC 1.18.6.1
   N2 + 16 H2O + 16 ATP + 8 Reducedferredoxin ⇌ H2 + 16 ADP + 16 Phosphate + 2 NH3 + 6 H+ + 8 Oxidizedferredoxin  (cytosol)
   Genes: mdv:C5Q96_04625

Aminoacyl-tRNA biosynthesis
1. Glu-Trna(Gln):L-Glutamine Amido-Ligase(Adp-Forming) (rxn10534_c), EC 6.3.5.7
   Glu-tRNA(Gln) + H2O + ATP + L-Glutamine ⇌ Gln-tRNA(Gln) + ADP + Phosphate + L-Glutamate + H+  (cytosol)
   Genes: nac:AQV86_03005 or gvg:HMPREF0421_20065 or gvg:HMPREF0421_20064 or gvh:HMPREF9231_1346 or gvg:HMPREF0421_20063
2. Asp-tRNA(Asn):L-glutamine amido-ligase (ADP-forming) (rxn11595_c), EC 6.3.5.6
   Asn-tRNA(Asn) + ADP + Phosphate + L-Glutamate + 2 H+ ⇌ Asp-tRNA(Asn) + H2O + ATP + L-Glutamine  (cytosol)
   Genes: nac:AQV86_03005 or gvg:HMPREF0421_20065 or gvg:HMPREF0421_20064 or gvh:HMPREF9231_1346 or gvg:HMPREF0421_20063

Ascorbate and aldarate metabolism
1. rxn07486 (rxn07486_c), EC 2.7.1.69
   L-Ascorbate + Protein N-pros-phosphohistidine ⇌ L-Ascorbate 6-phosphate + Protein histidine  (cytosol)
   Genes: gva:HMPREF0424_0633 or gva:HMPREF0424_1266 or gva:HMPREF0424_1264 or gva:HMPREF0424_1267

Ubiquinone and other terpenoid-quinone biosynthesis
1. Tyrosine Transaminase (rxn37937_c), EC 2.6.1.1, 2.6.1.5, 2.6.1.57
   L-Tyrosine + 2-Oxoglutarate ⇌ p-hydroxyphenylpyruvate + L-Glutamate  (cytosol)
   Genes: gva:HMPREF0424_0235 or gva:HMPREF0424_1220
2. rxn04673 (rxn04673_c), EC 2.5.1.-
   1-4-Dihydroxy-2-naphthoate + Phytyl diphosphate → Demethylphylloquinone + CO2 + PPi + 2 H+  (cytosol)
   Genes: gva:HMPREF0424_0615

Histidine metabolism
1. 5-Amino-2-oxopentanoate:2-oxoglutarate aminotransferase (rxn38148_c), EC 2.6.1.9
   imidazole acetol-phosphate + L-Glutamate ⇌ L-histidinol-phosphate + 2-Oxoglutarate  (cytosol)
   Genes: gva:HMPREF0424_0235

Glyoxylate and dicarboxylate metabolism
1. Formyltetrahydrofolate Hydrolase (rxn32194_c), EC 3.5.1.10
   H2O + 10-Formyltetrahydrofolate ⇌ Formate + H+ + Tetrahydrofolate  (cytosol)
   Genes: sali:L593_08190
2. Phosphoglycolate Phosphatase, Glyoxysomal (rxn35247_c), EC 3.1.3.18
   2-Phosphoglycolate + H2O → Glycolate + Phosphate  (cytosol)
   Genes: gva:HMPREF0424_0795 or cter:A606_04300

Sulfur metabolism
1. alkanesulfonate, reduced-FMN:oxygen oxidoreductase (rxn07204_c), EC 1.14.14.5
   Alkanesulfonate + O2 + FMNH2 ⇌ FMN + RCHO + H2O + Sulfite  (cytosol)
   Genes: pam:PANA_1376

D-Alanine metabolism
1. ALAR (rxn38030_c), EC 5.1.1.1
   L-Alanine ⇌ D-Alanine  (cytosol)
   Genes: coa:DR71_1499 or gva:HMPREF0424_1052 or rrs:RoseRS_2559
2. ALAALAr (rxn38070_c), EC 6.3.2.4
   2 D-Alanine + ATP → ADP + Phosphate + H+ + Ala-Ala  (cytosol)
   Genes: gva:HMPREF0424_1233

Inositol phosphate metabolism
1. 1D-myo-Inositol 1-phosphate phosphohydrolase (rxn30897_c), EC 3.1.3.25
   Inositol 1-phosphate + H2O → L-Inositol + Phosphate  (cytosol)
   Genes: gva:HMPREF0424_0896
2. 1D-myo-Inositol 4-phosphate phosphohydrolase (rxn28169_c), EC 3.1.3.25
   Inositol 4-phosphate + H2O → Phosphate + L-Inositol  (cytosol)
   Genes: gva:HMPREF0424_0896

Biotin metabolism
1. Biotin:CoA ligase (AMP-forming) (rxn00792_c), EC 6.2.1.11, 6.3.4.10, 6.3.4.11
   BIOT + ATP → Biotinyl-5-AMP + PPi  (cytosol)
   Genes: wci:WS105_0555 or gva:HMPREF0424_1201
2. Biotinyl-5'-AMP:apo-[carboxylase] ligase (AMP-forming) (rxn06864_c), EC 6.3.4.10, 6.3.4.11, 6.3.4.15
   Apo-[carboxylase] + Biotinyl-5-AMP ⇌ Holo-[carboxylase] + AMP + 2 H+  (cytosol)
   Genes: wci:WS105_0555 or gva:HMPREF0424_1201

Tryptophan metabolism
1. Acetyl-CoA:aralkylamine N-acetyltransferase (rxn02084_c), EC 2.3.1.87
   Serotonin + Acetyl-CoA → N-Acetylserotonin + CoA + H+  (cytosol)
   Genes: sff:FOB90_08355
2. Indole Acetamide Hydrolase (rxn38702_c), EC 3.5.1.4
   Indole-3-acetamide + H2O → Indoleacetate + NH3  (cytosol)
   Genes: lagg:B0E33_10030 or vei:Veis_0353

Chloroalkane and chloroalkene degradation
1. cis-3-Chloro-2-propene-1-ol:NAD+ oxidoreductase (rxn14089_c), EC 1.1.1.1
   cis-3-Chloro-2-propene-1-ol + NAD ⇌ cis-3-Chloroallyl aldehyde + NADH + H+  (cytosol)
   Genes: gva:HMPREF0424_0254
2. Reduced Ferredoxin:Acetylene Oxidoreductase (Atp-Hydrolysing) (rxn06926_c), EC 1.18.6.1
   Ethyne + H2O + ATP + H+ + Reducedferredoxin ⇌ Ethylene + ADP + Phosphate + Oxidizedferredoxin  (cytosol)
   Genes: mdv:C5Q96_04625

Naphthalene degradation
1. Alcohol:Nad+ Oxidoreductase (rxn31891_c), EC 1.1.1.1
   (2-Naphthyl)methanol + NAD ⇌ 2-Naphthaldehyde + NADH + H+  (cytosol)
   Genes: gva:HMPREF0424_0254
2. 1-Hydroxymethylnaphthalene:Nad+ Oxidoreductase (rxn04726_c), EC 1.1.1.1
   1-Naphthalenemethanol + NAD ⇌ 1-Naphthaldehyde + NADH + H+  (cytosol)
   Genes: gva:HMPREF0424_0254

Fatty Acid Degradation
1. primary_alcohol:NAD+ oxidoreductase (rxn05871_c), EC 1.1.1.1, 1.1.1.71
   1-Alcohol + NAD ⇌ NADH + H+ + RCHO  (cytosol)
   Genes: gva:HMPREF0424_0254
2. Acetyl-Coa C-Acyltransferase, Putative / 3-Ketoacyl-Coa Thiolase, Putative (rxn31210_c), EC 2.3.1.9
   2 Acetyl-CoA ⇌ CoA + Acetoacetyl-CoA  (cytosol)
   Genes: gva:HMPREF0424_0362

Butanoate metabolism
1. butanal dehydrogenase (rxn34627_c), EC 1.2.1.10, 1.2.1.57, 1.2.1.87
   Butanal + NAD + CoA ⇌ Butyryl-CoA + NADH + H+  (cytosol)
   Genes: gva:HMPREF0424_0254
2. 4-Hydroxybutanoate:NAD+ oxidoreductase (rxn38972_c), EC 1.1.1.61, 1.2.1.16
   4-Oxobutanoate + NADH + H+ ⇌ 4-Hydroxybutanoate + NAD  (cytosol)
   Genes: gva:HMPREF0424_0561

molybdenum cofactor biosynthesis
1. ATP:molybdopterin adenylyltransferase (rxn16574_c), EC 2.7.7.75
   Molybdopterin + ATP ⇌ 5'-O-{[({[(5aR,8R,9aR)-2-amino-4-oxo-6-sulfanyl-7-sulfido-3,5,5a,8,9a,10-hexahydro-4H-pyrano[3,2-g]pteridin-8-yl]methoxy}phosphinato)oxy]phosphinato}adenosine + PPi  (cytosol)
   Genes: bbay:A4V04_07180
2. Adenylyl-Molybdopterin:Molybdate Molybdate Transferase (Amp-Forming) (rxn16583_c), EC 2.10.1.1
   Molybdate + H+ + 5'-O-{[({[(5aR,8R,9aR)-2-amino-4-oxo-6-sulfanyl-7-sulfido-3,5,5a,8,9a,10-hexahydro-4H-pyrano[3,2-g]pteridin-8-yl]methoxy}phosphinato)oxy]phosphinato}adenosine ⇌ Mo-molybdopterin + H2O + AMP  (cytosol)
   Genes: aai:AARI_04680 or iva:Isova_2221

Styrene degradation
1. Acrylamidase (rxn38278_c), EC 3.5.1.4
   Acrylamide + H2O → Acrylate + NH3  (cytosol)
   Genes: lagg:B0E33_10030 or vei:Veis_0353

Synthesis and degradation of ketone bodies
1. Hydroxymethylglutaryl Coa Synthase, Mitochondrial (rxn30395_c), EC 2.3.3.10, 4.1.3.5
   Acetoacetyl-CoA + H2O + Acetyl-CoA → CoA + H+ + HMG-CoA  (cytosol)
   Genes: gva:HMPREF0424_0359

Steroid hormone biosynthesis
1. Estrone 3-sulfate sulfohydrolase (rxn02798_c), EC 3.1.6.1, 3.1.6.2
   Estrone 3-sulfate + H2O → Estrone + Sulfate + H+  (cytosol)
   Genes: vir:X953_15095

Biosynthesis of ansamycins
1. 1-deoxy-1-imino-D-erythrose 4-phosphate synthase (rxn38499_c), EC 2.2.1.1
   Aminofructose 6-phosphate + ribose-5-phosphate ⇌ Iminoerythrose 4-phosphate + Sedoheptulose7-phosphate  (cytosol)
   Genes: apv:Apar_0129 or gva:HMPREF0424_0902

Butirosin and neomycin biosynthesis
1. FMN reductase (rxn13939_c), EC 1.5.1.-, 1.5.1.29, 1.5.1.38
   NADPH + FMN + H+ ⇌ NADP + FMNH2  (cytosol)
   Genes: gvg:HMPREF0421_20229

Glutathione metabolism
1. Cytosol Aminopeptidase (rxn31689_c), EC 3.4.11.1, 3.4.11.2, 3.4.11.23
   R-S-Cysteinylglycine + H2O ⇌ R-S-Alanine + Glycine  (cytosol)
   Genes: gva:HMPREF0424_1149
2. L-cysteinylglycine dipeptidase (rxn32991_c), EC 3.4.11.1, 3.4.11.2, 3.4.11.23
   Cys-Gly + H2O ⇌ Glycine + L-Cysteine  (cytosol)
   Genes: gva:HMPREF0424_1149

N-Glycan biosynthesis
1. GDPmannose:dolichyl-phosphate O-beta-D-mannosyltransferase (rxn05918_c), EC 2.4.1.83
   Dolichyl phosphate + H+ + GDP-mannose ⇌ Dolichyl phosphate D-mannose + GDP  (cytosol)
   Genes: nsr:NS506_07821 or mag:amb1082

glycerol degradation V
1. Phosphoenolpyruvate:glycerone phosphotransferase (rxn00745_c), EC 2.7.1.121
   Glycerone + Phosphoenolpyruvate → Pyruvate + Glycerone-phosphate  (cytosol)
   Genes: acta:C1701_17790

Chlorocyclohexane and chlorobenzene degradation
1. Chloroacetic acid halidohydrolase (rxn03599_c), EC 3.8.1.2, 3.8.1.3
   Chloroacetic acid + H2O ⇌ Cl- + H+ + Glycolate  (cytosol)
   Genes: gva:HMPREF0424_0848

enterobacterial common antigen biosynthesis
1. Udp-N-Acetyl-D-Glucosamine:Undecaprenyl-Phosphate N-Acetyl-D-Glucosamine Phosphotransferase (rxn08040_c), EC 2.7.8.33
   UDP-N-acetylglucosamine + Undecaprenylphosphate ⇌ Undecaprenyl diphospho N-acetyl-glucosamine + UMP  (cytosol)
   Genes: gva:HMPREF0424_1083

Limonene and pinene degradation
1. 4-isopropenyl-7-methyloxepan-2-one lactonohydrolase (rxn14136_c), EC 3.1.1.83
   (4S,7R)-4-Isopropenyl-7-methyl-2-oxo-oxepanone + H2O → (3S)-6-Hydroxy-3-isopropenyl-heptanoate + H+  (cytosol)
   Genes: lmoi:VV02_08280

Caprolactam degradation
1. epsilon-Caprolactone lactonohydrolase (rxn02663_c), EC 3.1.1.-, 3.1.1.17
   2-Oxepanone + H2O → 6-Hydroxyhexanoate + H+  (cytosol)
   Genes: lmoi:VV02_08280

Pentose and glucuronate interconversions
1. GALU (rxn38117_c), EC 2.7.7.9
   UTP + Glucose-1-phosphate ⇌ PPi + UDP-glucose  (cytosol)
   Genes: gva:HMPREF0424_0790

Fatty acid elongation
1. Acetyl-Coa C-Acyltransferase, Putative / 3-Ketoacyl-Coa Thiolase, Putative (rxn19980_c), EC 2.3.1.16, 2.3.1.9
   Acetyl-CoA + Butyryl-CoA ⇌ 3-Oxohexanoyl-CoA + CoA  (cytosol)
   Genes: gva:HMPREF0424_0362

Glycosphingolipid biosynthesis - ganglio series
1. N-Acetyl-D-galactosaminyl-(N-acetylneuraminyl)-D-galactosyl-D- glucosylceramide N-acetylhexosaminohydrolase (rxn15478_c), EC 3.2.1.52
   GM2 + H2O ⇌ N-Acetyl-beta-D-galactosamine + GM3  (cytosol)
   Genes: vig:BKP57_05100

superpathway of phospholipid biosynthesis I (bacteria)
1. Acyl-Coa:Sn-Glycerol-3-Phosphate 1-O-Acyltransferase (rxn10204_c), EC 2.3.1.15
   Glycerol-3-phosphate + strcoa ⇌ 1-octadecanoyl-sn-glycerol 3-phosphate + CoA  (cytosol)

glycogen degradation I
1. Maltodextrin Phosphorylase (rxn26127_c), EC 2.4.1.1
   Phosphate + Maltotetraose ⇌ Amylotriose + Glucose-1-phosphate  (cytosol)

L-methionine biosynthesis IV (archaea)
1. rxn41427_c, EC 2.8.1.m
   3 H+ + H2S + L-Aspartate4-semialdehyde + 2 Reduced-ferredoxins ⇌ H2O + Homocysteine + 2 Oxidized-ferredoxins  (cytosol)

poly(ribitol phosphate) wall teichoic acid biosynthesis I (B. subtilis)
1. Udp-N-Acetyl-D-Mannosamine:N-Acetyl-Beta-D-Glucosaminyldiphosphoundecaprenol Beta-1,4-N-Acetylmannosaminyltransferase (rxn03852_c), EC 2.4.1.187
   UDP-N-acetyl-D-mannosamine + Undecaprenyl diphospho N-acetyl-glucosamine ⇌ N-Acetyl-beta-D-mannosaminyl-1,4-N-acetyl-D- glucosaminyldiphosphoundecaprenol + UDP  (cytosol)

indole-3-acetate degradation
1. Anthranilate Hydroxylase (rxn17066_c), EC 1.14.12.1
   NADH-P-OR-NOP + O2 + 3 H+ + Anthranilate ⇌ NAD(P)+ + CO2 + NH3 + Catechol  (cytosol)

superpathway of ergosterol biosynthesis I
1. squalene synthase (rxn23431_c), EC 2.5.1.21
   2 Farnesyldiphosphate + NADH-P-OR-NOP ⇌ 2 PPi + H+ + Supraene + NAD(P)+  (cytosol)

hypotaurine degradation
1. rxn42436_c, EC 2.6.1.77
   Pyruvate + Hypotaurine ⇌ 2-sulfinoacetaldehyde + L-Alanine  (cytosol)
2. rxn44232_c
   2-sulfinoacetaldehyde + H2O ⇌ Acetaldehyde + Sulfite  (cytosol)

trehalose biosynthesis VII
1. rxn44034_c
   UDP-glucose + D-Glucose ⇌ UDP + TRHL  (cytosol)

archaetidylserine and archaetidylethanolamine biosynthesis
1. rxn45744_c
   (2S)-2,3-bis{[(3R,7R,11R)-3,7,11,15-tetramethylhexadecyl]oxy}propyl phosphate + 16 Oxidized-ferredoxins ⇌ 2,3-Bis-O-(geranylgeranyl)glycerol 1-phosphate + 16 H+ + 16 Reduced-ferredoxins  (cytosol)
2. rxn46348_c, EC 1.3.1.101
   8 NAD(P)+ + (2S)-2,3-bis{[(3R,7R,11R)-3,7,11,15-tetramethylhexadecyl]oxy}propyl phosphate ⇌ 8 H+ + 2,3-Bis-O-(geranylgeranyl)glycerol 1-phosphate + 8 NADH-P-OR-NOP  (cytosol)

Carotenoid biosynthesis
1. 4,4'-Diapophytoene:Fad Oxidoreductase (rxn39847_c), EC 1.3.8.o
   4,4'-Diaponeurosporene + 3 FADH2 → Dehydrosqualene + 3 FAD  (cytosol)
2. 4,4'-Diapophytoene:Fad Oxidoreductase (rxn07468_c), EC 1.3.8.2
   Dehydrosqualene → 4,4'-Diaponeurosporene + 6 H+  (cytosol)

fructoselysine and psicoselysine degradation
1. rxn11510 (rxn11510_c), EC 2.7.1.-, 2.7.1.218
   ATP + fructoselysine ⇌ Fructoselysine 6-phosphate + ADP + H+  (cytosol)

pyoverdine I biosynthesis
1. RXN-11126 (rxn21417_c)
   2 N5-formyl-N5-hydroxy-L-ornithine + L-2,4-Diaminobutyrate + L-Glutamate + L-Lysine + L-Arginine + 2 L-Serine + L-Tyrosine + 2 L-Threonine ⇌ ferribactin + 12 H2O  (cytosol)
2. rxn42091_c
   11 ATP + L-Glutamate + L-Lysine + L-Arginine + 2 L-Serine + L-Tyrosine + 2 L-Threonine + L-2,4-Diaminobutyrate + 2 N5-formyl-N5-hydroxy-L-ornithine ⇌ H2O + 11 PPi + 11 AMP + 22 H+ + ferribactin  (cytosol)

assimilatory sulfate reduction II
1. SULFITE-REDUCTASE-FERREDOXIN-RXN (rxn27266_c), EC 1.8.7.1
   3 H2O + H2S + 6 Oxidized-ferredoxins ⇌ 6 H+ + Sulfite + 6 Reduced-ferredoxins  (cytosol)

hydrogen production I
1. bifurcating [FeFe] hydrogenase (rxn22535_c), EC 1.12.1.4
   NAD + 2 H2 + 2 Oxidized-ferredoxins ⇌ NADH + 3 H+ + 2 Reduced-ferredoxins  (cytosol)

iron reduction and absorption
1. RXN-9458.ce (rxn25583_c)
   2 Fe2+ [extracellular] ⇌ 2 Fe2+ [cytosol]